AGORA2 Escherichia coli TW10828: Glutamate metabolism
Organism: Escherichia coli TW10828
11 reactions and 19 genes.

reaction | equation | compartment | EC | gene rule | PMID
glutamate racemase | D-Glutamate <-> L-glutamate | cytosol | 5.1.1.3 | 913089.3.4042.peg | -
4-aminobutyrate transaminase | 4-Aminobutanoate + 2-Oxoglutarate <-> L-glutamate + Succinic semialdehyde | cytosol | 2.6.1.19 | TW10828_RS0106980 or TW10828_RS0122195 | -
L-Alanine Transaminase | 2-Oxoglutarate + L-alanine <-> L-glutamate + Pyruvate | cytosol | 2.6.1.2 | 913089.3.1944.peg | -
Glutamine Synthetase | ATP + L-glutamate + Ammonium -> ADP + L-glutamine + H+ + phosphate | cytosol | 6.3.1.2 | 913089.3.46_18.peg | -
glutaminase | L-glutamine + H2O -> L-glutamate + Ammonium | cytosol | 1.4.1.13, 1.4.7.1, 3.5.1.2, 3.5.1.38, 4.3.3.6, 6.3.4.2, 6.3.5.2, 6.3.5.4, 6.3.5.5 | 913089.3.1079.peg or 913089.3.377.peg | -
Glutamate Decarboxylase | L-glutamate + H+ -> 4-Aminobutanoate + CO2 | cytosol | 4.1.1.15 | TW10828_RS0102130 or TW10828_RS0113995 | -
glutamate dehydrogenase (NADP) | L-glutamate + H2O + NADP+ <-> 2-Oxoglutarate + H+ + NADPH + Ammonium | cytosol | 1.4.1.4 | 913089.3.2808_8.peg | -
L-Glutamate:NADP+ oxidoreductase (transaminating) | 2 L-glutamate + NADP+ <-> 2-Oxoglutarate + L-glutamine + H+ + NADPH | cytosol | 1.4.1.13 | (TW10828_RS0122095 or TW10828_RS0102620) and (TW10828_RS0126845 or TW10828_RS0102615) | -
glutamate synthase (NADH2) | 2-Oxoglutarate + L-glutamine + H+ + NADH -> 2 L-glutamate + NAD+ | cytosol | 1.4.1.13 | 913089.3.2094_2.peg or 913089.3.3604_2.peg or 913089.3.521_1.peg or 913089.3.522_2.peg | -
1-pyrroline-5-carboxylate dehydrogenase | 1-Pyrroline-5-carboxylate + 2 H2O + NAD+ -> L-glutamate + H+ + NADH | cytosol | 1.5.1.12 | TW10828_RS0116695 | -
1-pyrroline-5-carboxylate dehydrogenase | L-Glutamate 5-semialdehyde + H2O + NAD+ -> L-glutamate + 2 H+ + NADH | cytosol | 1.5.1.12 | TW10828_RS0116695 | -